AGORA2 Salmonella enterica subsp enterica serovar Newport str CVM 21554: Valine, leucine, and isoleucine metabolism
Organism: Salmonella enterica subsp enterica serovar Newport str CVM 21554
30 reactions and 27 genes.

1. acyl-CoA dehydrogenase (Isobutiryl-CoA) (ACOADH2), EC 1.3.8.1
   2 isobutyryl-CoA(4-) + O2 -> 2 2-Methylprop-2-enoyl-CoA + 2 H2O  (cytosol)
   Genes: SEEN554_11785
   MetaNetX MNXR428

2. 2-Methylpropanoyl-coa[c]:(acceptor) 2,3-oxidoreductase (IBCOAMPO), EC 1.3.8.1, 1.3.8.7, 1.3.99.12
   FAD + isobutyryl-CoA(4-) <-> 2-Methylprop-2-enoyl-CoA + FADH2  (cytosol)
   Genes: SEEN554_09010
   MetaNetX MNXR81485

3. dihydroxy-acid dehydratase (2,3-dihydroxy-3-methylbutanoate) (DHAD1), EC 4.2.1.9
   (R)-2,3-Dihydroxy-3-methylbutanoate -> 3-methyl-2-oxobutanoate + H2O  (cytosol)
   Genes: 858308.3.1444.peg or 858308.3.4620.peg
   MetaNetX MNXR68691

4. 3-methyl-2-oxobutanoate synthase (3MOBS), EC 2.3.3.13, 4.1.3.12
   3-Carboxy-3-hydroxy-4-methylpentanoate + CoA + H+ <-> 3-methyl-2-oxobutanoate + Acetyl-CoA + H2O  (cytosol)
   Genes: 858308.3.4399.peg
   MetaNetX MNXR3135

5. Valine Transaminase (VALTA), EC 2.6.1.42, 2.6.1.6
   2-Oxoglutarate + L-valine <-> 3-methyl-2-oxobutanoate + L-glutamate  (cytosol)
   Genes: 858308.3.4621_18.peg
   KEGG R01214; MetaNetX MNXR96230

6. Valine-pyruvate aminotransferase, reversible (VPAMTr), EC 2.6.1.66
   Pyruvate + L-valine <-> 3-methyl-2-oxobutanoate + L-alanine  (cytosol)
   Genes: 858308.3.1304.peg
   MetaNetX MNXR5342

7. Isoleucine Transaminase (ILETA), EC 2.6.1.42
   2-Oxoglutarate + L-isoleucine <-> 3-methyl-2-oxopentanoate + L-glutamate  (cytosol)
   Genes: 858308.3.4621_18.peg
   Rhea 24804; KEGG R02199; MetaNetX MNXR96228

8. 2-oxoisovalerate dehydrogenase (acylating; 3-methyl-2-oxopentanoate) (OIVD3), EC 1.2.1.25
   3-methyl-2-oxopentanoate + CoA + NAD+ -> 2-methylbutanoyl-CoA(4-) + CO2 + NADH  (cytosol)
   MetaNetX MNXR79602

9. (S)-2-methylbutanoyl-coa[c]:acceptor 2,3-oxidoreductase (2MECOAOX), EC 1.3.8.1, 1.3.8.7, 1.3.99.12
   2-methylbutanoyl-CoA(4-) + FAD <-> 2-methylcrotonoyl-CoA(4-) + FADH2  (cytosol)
   Genes: SEEN554_09010
   MetaNetX MNXR81481

10. (S)-2-methylbutanoyl-CoA:oxygen 2,3-oxidoreductase (ACOAD20), EC 1.3.8.1
   2 2-methylbutanoyl-CoA(4-) + O2 -> 2 2-methylcrotonoyl-CoA(4-) + 2 H2O  (cytosol)
   Genes: SEEN554_11785
   MetaNetX MNXR79601

11. Leucine Transaminase (LEUTA), EC 2.6.1.42, 2.6.1.6, 2.6.1.67
   2-Oxoglutarate + L-leucine <-> 4-methyl-2-oxopentanoate + L-glutamate  (cytosol)
   Genes: 858308.3.4621_18.peg
   Rhea 18324; KEGG R01090; MetaNetX MNXR96229

12. 2-oxoisovalerate dehydrogenase (acylating; 4-methyl-2-oxopentaoate) (OIVD1r), EC 1.2.1.25
   4-methyl-2-oxopentanoate + CoA + NAD+ <-> CO2 + Isovaleryl-CoA + NADH  (cytosol)
   MetaNetX MNXR3955

13. 3 hydroxyisobutyrate dehydrogenase (HIBD), EC 1.1.1.31
   3-hydroxy-2-methylpropanoate + NAD+ -> 2-methyl-3-oxopropanoate + H+ + NADH  (cytosol)
   Genes: SEEN554_01145 or SEEN554_16370
   MetaNetX MNXR2960

14. (2R,3S)-3-methylmalate:NAD+ oxidoreductase (IPMD2)
   D-erythro-3-Methylmalate + NAD+ -> 2-Oxobutanoate + CO2 + NADH  (cytosol)
   Genes: 858308.3.4398.peg

15. (S)-2-Aceto-2-hydroxybutanoate pyruvate-lyase (carboxylating) (ACHBPL), EC 2.2.1.6
   2-Oxobutanoate + Hydroxy ethyl Thiamin diphosphate <-> (S)-2-Aceto-2-hydroxybutanoate + Thiamine diphosphate  (cytosol)
   Genes: 858308.3.4401_6.peg or 858308.3.4402_7.peg or 858308.3.4622_7.peg or 858308.3.4623_6.peg or 858308.3.957_7.peg or 858308.3.958_6.peg
   MetaNetX MNXR79679

16. (S)-2-Aceto-2-hydroxybutanoate isomerase (2AHBUTI), EC 1.1.1.86, 5.4.99.3
   (S)-2-Aceto-2-hydroxybutanoate <-> (R)-3-Hydroxy-3-methyl-2-oxopentanoate  (cytosol)
   Genes: SEEN554_16710
   MetaNetX MNXR76597

17. (R)-2,3-Dihydroxy-3-methylpentanoate:NADP+ oxidoreductase (23DHMPO), EC 1.1.1.86
   (R)-2,3-Dihydroxy-3-methylpentanoate + NADP+ <-> (R)-3-Hydroxy-3-methyl-2-oxopentanoate + H+ + NADPH  (cytosol)
   Genes: SEEN554_16710
   MetaNetX MNXR83171

18. ketol-acid reductoisomerase (2-Acetolactate) (KARA2), EC 1.1.1.86
   (S)-2-Aceto-2-hydroxybutanoate + H+ + NADPH <-> (R)-2,3-Dihydroxy-3-methylpentanoate + NADP+  (cytosol)
   Genes: 858308.3.4615.peg

19. Dihydroxy-acid dehydratase (2,3-dihydroxy-3-methylpentanoate) (DHAD2), EC 4.2.1.9
   (R)-2,3-Dihydroxy-3-methylpentanoate -> 3-methyl-2-oxopentanoate + H2O  (cytosol)
   Genes: 858308.3.1444.peg or 858308.3.4620.peg
   MetaNetX MNXR79704

20. pyruvatethiamin diphosphate acetaldehydetransferase (ACLS_a), EC 2.2.1.6
   H+ + Pyruvate + Thiamine diphosphate -> CO2 + Hydroxy ethyl Thiamin diphosphate  (cytosol)
   Genes: (SEEN554_16745 or SEEN554_12810 or SEEN554_17315) and SEEN554_16750
   MetaNetX MNXR73600

21. 2-Acetolactate pyruvate-lyase (carboxylating) (ACLS_b), EC 2.2.1.6
   (S)-2-Acetolactate + Thiamine diphosphate <-> Hydroxy ethyl Thiamin diphosphate + Pyruvate  (cytosol)
   Genes: 858308.3.4401_6.peg or 858308.3.4402_7.peg or 858308.3.4622_7.peg or 858308.3.4623_6.peg or 858308.3.957_7.peg or 858308.3.958_6.peg
   MetaNetX MNXR70454

22. 3-isopropylmalate dehydrogenase (EC 1.1.1.85) (IPMDr)
   3-Carboxy-2-hydroxy-4-methylpentanoate + NAD+ <-> 3-Carboxy-4-methyl-2-oxopentanoate + H+ + NADH  (cytosol)
   Genes: 858308.3.4398.peg
   MetaNetX MNXR3132

23. 2-Oxo-4-methyl-3-carboxypentanoate decarboxylation (OMCDC), EC 1.1.1.85
   3-Carboxy-4-methyl-2-oxopentanoate + H+ -> 4-methyl-2-oxopentanoate + CO2  (cytosol)
   MetaNetX MNXR3962

24. 3-isopropylmalate dehydratase (IPPMIa), EC 4.2.1.33
   3-Carboxy-2-hydroxy-4-methylpentanoate <-> 2-Isopropylmaleate + H2O  (cytosol)
   Genes: 858308.3.4396_16.peg or 858308.3.4397_15.peg or 858308.3.82_15.peg or 858308.3.83_16.peg
   MetaNetX MNXR3134

25. 2-isopropylmalate hydratase (IPPMIb), EC 4.2.1.33
   2-Isopropylmaleate + H2O <-> 3-Carboxy-3-hydroxy-4-methylpentanoate  (cytosol)
   Genes: 858308.3.4396_16.peg or 858308.3.4397_15.peg or 858308.3.82_15.peg or 858308.3.83_16.peg
   MetaNetX MNXR3133

26. ketol-acid reductoisomerase (2,3-dihydroxy-3-methylbutanoate) (KARA1), EC 1.1.1.86
   (R)-2,3-Dihydroxy-3-methylbutanoate + NADP+ <-> (S)-2-Acetolactate + H+ + NADPH  (cytosol)
   Genes: 858308.3.4615.peg
   MetaNetX MNXR69294

27. (S)-2-Acetolactate isomerase (ALACI), EC 5.4.99.3, 1.1.1.86
   (S)-2-Acetolactate <-> 2-Oxo-3-hydroxyisovalerate  (cytosol)
   Genes: 858308.3.4615.peg
   MetaNetX MNXR74397

28. ketol-acid reductoisomerase (2,3-dihydroxy-3-methylbutanoate) (KARA3), EC 1.1.1.86
   (R)-2,3-Dihydroxy-3-methylbutanoate + NADP+ <-> 2-Oxo-3-hydroxyisovalerate + H+ + NADPH  (cytosol)
   Genes: 858308.3.4615.peg
   MetaNetX MNXR74267

29. 2-Methylacetyl-CoA thiolase (MACCOAT), EC 2.3.1.16
   2-methylacetoacetyl-CoA(4-) + CoA -> Acetyl-CoA + Propanoyl-CoA  (cytosol)
   Genes: SEEN554_16375
   MetaNetX MNXR342

30. methylmalonate-semialdehyde dehydrogenase (propanol) (MMSAD2), EC 1.2.1.27
   CoA + NAD+ + Propanal -> H+ + NADH + Propanoyl-CoA  (cytosol)
   MetaNetX MNXR3606